Fluorobenzoate degradation - Salmonella enterica subsp. enterica serovar Enteritidis P125109
KEGG pathway set00364
Organism: Salmonella enterica subsp. enterica serovar Enteritidis P125109 (Prokaryotes > Bacteria > Enterobacteria > Salmonella)
Derived from the reference map by orthology, which does not show that the pathway is active here.
Class: Metabolism > Xenobiotics biodegradation and metabolism

Reactions
5-Fluoromuconolactone => 2-Maleylacetate. 5-Fluoromuconolactone + H2O <=> 2-Maleylacetate + Hydrofluoric acid (R08120, EC 3.1.1.45). Catalysed by carboxymethylenebutenolidase: dlhH (SEN3762).
4-Fluoromuconolactone => 2-Maleylacetate. 4-Fluoromuconolactone + H2O <=> 2-Maleylacetate + Hydrofluoric acid (R08121, EC 3.1.1.45). Catalysed by carboxymethylenebutenolidase: dlhH.
